One subsystem of Lactobacillus rhamnosus ATCC 8530 (Tjmoutinho/Lactobacillus), a genome-scale metabolic model of Lacticaseibacillus rhamnosus ATCC 8530: 10 reactions and 6 genes.
The model file names no subsystems; reactions are grouped by the subsystem or pathway that their identifiers have in BiGG, VMH, KEGG or MetaCyc, so a group may be only a fragment of its pathway.

1. CoA:apo-[acyl-carrier-protein] pantetheinephosphotransferase, EC 2.7.8.-, 2.7.8.7
   CoA + apo-ACP <=> Adenosine 3-5-bisphosphate + ACP  (cytosol)
   Genes: 1088720_._3_._peg_._2267

2. ATP:pantothenate 4'-phosphotransferase, EC 2.7.1.33
   ATP + PAN <=> ADP + H+ + 4-phosphopantothenate  (cytosol)
   Genes: 1088720_._3_._peg_._1883 or 1088720_._3_._peg_._1883

3. (R)-4'-Phosphopantothenate:L-cysteine ligase, EC 6.3.2.5
   CTP + L-Cysteine + 4-phosphopantothenate => PPi + CMP + 2 H+ + (R)-4'-Phosphopantothenoyl-L-cysteine  (cytosol)
   Genes: 1088720_._3_._peg_._1583

4. ATP:pantothenate 4'-phosphotransferase, EC 2.7.1.33
   ATP + N-Pantothenoylcysteine <=> ADP + H+ + (R)-4'-Phosphopantothenoyl-L-cysteine  (cytosol)
   Genes: 1088720_._3_._peg_._1883

5. N-[(R)-4'-Phosphopantothenoyl]-L-cysteine carboxy-lyase, EC 4.1.1.36
   H+ + (R)-4'-Phosphopantothenoyl-L-cysteine => CO2 + Phosphopantetheine  (cytosol)
   Genes: 1088720_._3_._peg_._1583 and 1088720_._3_._peg_._1583

6. ATP:pantetheine-4'-phosphate adenylyltransferase, EC 2.7.7.3
   ATP + Phosphopantetheine <=> PPi + Dephospho-CoA  (cytosol)
   Genes: 1088720_._3_._peg_._1263

7. ATP:dephospho-CoA 3'-phosphotransferase, EC 2.7.1.24
   ATP + Dephospho-CoA => ADP + CoA + H+  (cytosol)
   Genes: 1088720_._3_._peg_._1666

8. ATP:pantothenate 4'-phosphotransferase, EC 2.7.1.33, 2.7.1.34
   ATP + Pantetheine <=> ADP + H+ + Phosphopantetheine  (cytosol)
   Genes: 1088720_._3_._peg_._1883

9. (R)-4'-Phosphopantothenate:L-cysteine ligase, EC 6.3.2.5, 6.3.2.51
   ATP + L-Cysteine + 4-phosphopantothenate => PPi + AMP + 2 H+ + (R)-4'-Phosphopantothenoyl-L-cysteine  (cytosol)
   Genes: 1088720_._3_._peg_._1583

10. 5,10-Methylenetetrahydrofolate:3-methyl-2-oxobutanoate hydroxymethyltransferase, EC 2.1.2.11
   H2O + 3-Methyl-2-oxobutanoate + 5-10-Methylenetetrahydrofolate <=> Tetrahydrofolate + 2-Dehydropantoate  (cytosol)
   Genes: 1088720_._3_._peg_._1716

Subsystem: Pantothenate and CoA biosynthesis